AGORA2 Staphylococcus aureus M1199: Aminosugar metabolism
Organism: Staphylococcus aureus M1199
13 reactions and 16 genes.

reaction | equation | compartment | EC | gene rule | PMID
ACNML: N-Acetylneuraminate lyase | N-acetylneuraminate -> N-acetyl-D-mannosamine + Pyruvate | cytosol | 4.1.3.3 | U75_RS11195 | -
AMANK: N-Acetyl-D-Mannosamine Kinase | N-acetyl-D-mannosamine + ATP -> N-acetyl-D-mannosamine 6-phosphate(2-) + ADP + proton | cytosol | 2.7.1.60 | U75_RS11200 | -
AMANAPEr: N-acetylmannosamine 6-phosphate epimerase | N-acetyl-D-mannosamine 6-phosphate(2-) <-> N-acetyl-D-glucosamine 6-phosphate(2-) | cytosol | 5.1.3.9 | U75_RS11210 | -
AGDC: N-Acetylglucosamine-6-Phosphate Deacetylase | N-acetyl-D-glucosamine 6-phosphate(2-) + Water -> Acetate + D-Glucosamine 6-phosphate | cytosol | 3.5.1.25 | U75_RS13055 | -
G6PDA: Glucosamine-6-Phosphate Deaminase | D-Glucosamine 6-phosphate + Water -> D-Fructose 6-phosphate + Ammonium | cytosol | 3.5.99.6 | U75_RS12415 | -
GF6PTA: Glutamine-Fructose-6-Phosphate Transaminase | D-Fructose 6-phosphate + L-glutamine -> D-Glucosamine 6-phosphate + L-glutamate | cytosol | 2.6.1.16 | 1158475.3.467.peg | -
UAG2EMA: UDP-N-acetyl-D-glucosamine 2-epimerase (Hydrolysis) | Water + UDP-N-acetyl-alpha-D-glucosamine(2-) <-> N-acetyl-D-mannosamine + proton + UDP | cytosol | 3.2.1.183, 5.1.3.14, 5.1.3.7 | U75_RS06415 or U75_RS10470 or U75_RS10425 | -
UAGDP: UDP-N-Acetylglucosamine Diphosphorylase | N-Acetyl-D-glucosamine 1-phosphate + proton + UTP -> Diphosphate + UDP-N-acetyl-alpha-D-glucosamine(2-) | cytosol | 2.7.7.23 | 1158475.3.1551_5_4.peg | -
UAG2E: UDP-N-acetylglucosamine 2-epimerase | UDP-N-acetyl-alpha-D-glucosamine(2-) <-> UDP-N-acetyl-D-mannosamine | cytosol | 5.1.3.14 | U75_RS10425 or U75_RS06415 or U75_RS10470 | -
UACMAMAT: beta-1,4-N-acetylmannosaminyltransferase | UDP-N-acetyl-D-mannosamine + Undecaprenyl diphospho N-acetyl-glucosamine <-> N-Acetyl-beta-D-mannosaminyl-1,4-N-acetyl-D- glucosaminyldiphosphoundecaprenol + proton + UDP | cytosol | 2.4.1.187 | U75_RS12735 | -
UACMAMO: UDP-N-acetyl-D-mannosamine oxidoreductase | Water + 2 Nicotinamide adenine dinucleotide + UDP-N-acetyl-D-mannosamine -> 3 proton + 2 Nicotinamide adenine dinucleotide - reduced + UDP-N-acetyl-D-mannosaminouronate | cytosol | 1.1.1.336 | U75_RS10465 | -
UAG4E: UDP-N-Acetylglucosamine 4-Epimerase | UDP-N-acetyl-alpha-D-glucosamine(2-) <-> UDP-N-acetyl-D-galactosamine(2-) | cytosol | 5.1.3.7 | U75_RS10460 or U75_RS10285 | -
UAGCVT_r: UDP-N-acetylglucosamine 1-carboxyvinyltransferase (EC 2.5.1.7) | Phosphoenolpyruvate + UDP-N-acetyl-alpha-D-glucosamine(2-) <-> hydrogenphosphate + UDP-N-acetyl-3-O-(1-carboxyvinyl)-D-glucosamine | cytosol | 2.5.1.7 | U75_RS06360 or U75_RS06480 | -

Genes: U75_RS11195, U75_RS13055, U75_RS11210, U75_RS11200, U75_RS12415, 1158475.3.467.peg, U75_RS12735, U75_RS10465, U75_RS10425, U75_RS06415, U75_RS10470, U75_RS10460, U75_RS10285, U75_RS06360, U75_RS06480, 1158475.3.1551_5_4.peg